AGORA2 Roseburia nov ERR2221407: Histidine metabolism
Organism: Roseburia nov ERR2221407
11 reactions and 12 genes.

- ATP + 5-Phospho-alpha-D-ribose 1-diphosphate → Diphosphate + 1-(5-Phosphoribosyl)-ATP in the cytosol. ATP phosphoribosyltransferase (EC 2.4.2.17), encoded by ERR2221407.contigs.RAST.CDS.3341 or (ERR2221407.contigs.RAST.CDS.3342 and unknown gene).
- H2O + 1-(5-Phosphoribosyl)-ATP → H+ + Diphosphate + 1-(5-Phosphoribosyl)-AMP in the cytosol. phosphoribosyl-ATP pyrophosphatase (EC 3.6.1.31), encoded by ERR2221407.contigs.RAST.CDS.3338 and ERR2221407.contigs.RAST.CDS.3338.
- H2O + 1-(5-Phosphoribosyl)-AMP → 1-(5-Phosphoribosyl)-5-[(5-phosphoribosylamino)methylideneamino]imidazole-4-carboxamide in the cytosol. phosphoribosyl-AMP cyclohydrolase (EC 3.5.4.19), encoded by ERR2221407.contigs.RAST.CDS.3338 and ERR2221407.contigs.RAST.CDS.3338.
- 1-(5-Phosphoribosyl)-5-[(5-phosphoribosylamino)methylideneamino]imidazole-4-carboxamide ⇌ 5-[(5-phospho-1-deoxyribulos-1-ylamino)methylideneamino]-1-(5-phosphoribosyl)imidazole-4-carboxamide in the cytosol. 1-(5-phosphoribosyl)-5-[(5-phosphoribosylamino)methylideneamino)imidazole-4-carboxamide isomerase (EC 5.3.1.16), encoded by ERR2221407.contigs.RAST.CDS.3338 or ERR2221407.contigs.RAST.CDS.1245.
- L-glutamine + 5-[(5-phospho-1-deoxyribulos-1-ylamino)methylideneamino]-1-(5-phosphoribosyl)imidazole-4-carboxamide → 5-Amino-1-(5-Phospho-D-ribosyl)imidazole-4-carboxamide + D-erythro-1-(Imidazol-4-yl)glycerol 3-phosphate + L-glutamate + H+ in the cytosol. Imidazole-glycerol-3-phosphate synthase (EC 2.4.2.-), encoded by ERR2221407.contigs.RAST.CDS.2541 and ERR2221407.contigs.RAST.CDS.2540.
- D-erythro-1-(Imidazol-4-yl)glycerol 3-phosphate → H2O + 3-(Imidazol-4-yl)-2-oxopropyl phosphate in the cytosol. imidazoleglycerol-phosphate dehydratase (EC 4.2.1.19), encoded by ERR2221407.contigs.RAST.CDS.3339.
- 2-Oxoglutarate + L-Histidinol phosphate ⇌ L-glutamate + 3-(Imidazol-4-yl)-2-oxopropyl phosphate in the cytosol. Histidinol-phosphate aminotransferase (EC 2.6.1.9), encoded by unknown gene and (ERR2221407.contigs.RAST.CDS.2475 or ERR2221407.contigs.RAST.CDS.2144).
- H2O + L-Histidinol phosphate → L-Histidinol + phosphate in the cytosol. histidinol-phosphatase (EC 3.1.3.15), encoded by ERR2221407.contigs.RAST.CDS.2489.
- L-Histidinol + NAD+ ⇌ H+ + L-Histidinal + NADH in the cytosol. L-histidinol:NAD+ oxidoreductase, encoded by ERR2221407.contigs.RAST.CDS.3340.
- H2O + L-Histidinal + NAD+ → 2 H+ + L-histidine + NADH in the cytosol. L-histidinal:NAD+ oxidoreductase, encoded by ERR2221407.contigs.RAST.CDS.3340.
- H2O + imidazole-4-acetaldehyde + NAD+ → 2 H+ + imidazol-4-ylacetate + NADH in the cytosol. Imidazole Acetaldeyde Dehydrogenase (EC 1.2.1.3), encoded by ERR2221407.contigs.RAST.CDS.3563.

Genes: ERR2221407.contigs.RAST.CDS.3341, ERR2221407.contigs.RAST.CDS.3342, ERR2221407.contigs.RAST.CDS.3340, ERR2221407.contigs.RAST.CDS.2489, ERR2221407.contigs.RAST.CDS.2475, ERR2221407.contigs.RAST.CDS.2144, ERR2221407.contigs.RAST.CDS.2541, ERR2221407.contigs.RAST.CDS.2540, ERR2221407.contigs.RAST.CDS.3339, ERR2221407.contigs.RAST.CDS.3563, ERR2221407.contigs.RAST.CDS.3338, ERR2221407.contigs.RAST.CDS.1245